AGORA2 Streptococcus agalactiae CCUG 30636: Ubiquinone and other terpenoid-quinone biosynthesis
Organism: Streptococcus agalactiae CCUG 30636
20 reactions and 2 genes.

1. Chorismate pyruvate lyase, EC 4.1.3.40
   chorismate → 4-hydroxybenzoate + Pyruvate  (cytosol)

2. Hydroxybenzoate octaprenyltransferase, EC 2.5.1.39
   4-hydroxybenzoate + all-trans-Octaprenyl diphosphate → 3-Octaprenyl-4-hydroxybenzoate + Diphosphate  (cytosol)

3. Octaprenyl-hydroxybenzoate decarboxylase, EC 4.1.1.-
   3-Octaprenyl-4-hydroxybenzoate + H+ → 2-Octaprenylphenol + CO2  (cytosol)

4. 2-Octaprenylphenol hydroxylase (anaerobic)
   2-Octaprenylphenol + 2 ATP + 3 H2O + NAD+ → 2-Octaprenyl-6-hydroxyphenol + 2 ADP + 3 H+ + NADH + 2 phosphate  (cytosol)

5. 2-octaprenyl-6-hydroxyphenol methylase, EC 2.1.1.222, 2.1.1.64
   2-Octaprenyl-6-hydroxyphenol + S-Adenosyl-L-methionine → 2-Octaprenyl-6-methoxyphenol + S-Adenosyl-L-homocysteine + H+  (cytosol)

6. 2-octaprenyl-6-methoxyphenol hydroxylase (anaerobic), EC 1.14.13.-
   2-Octaprenyl-6-methoxyphenol + 2 ATP + 3 H2O + NAD+ → 2-Octaprenyl-6-methoxy-1,4-benzoquinol + 2 ADP + 3 H+ + NADH + 2 phosphate  (cytosol)

7. 2-Octaprenyl-6-methoxy-benzoquinol methylase, EC 2.1.1.201
   2-Octaprenyl-6-methoxy-1,4-benzoquinol + S-Adenosyl-L-methionine → 2-Octaprenyl-3-methyl-6-methoxy- 1,4-benzoquinol + S-Adenosyl-L-homocysteine + H+  (cytosol)

8. 2-Octaprenyl-3-methyl-6-methoxy-1,4-benzoquinol hydroxylase (anaerobic), EC 1.14.13.-
   2-Octaprenyl-3-methyl-6-methoxy- 1,4-benzoquinol + 2 ATP + 3 H2O + NAD+ → 2-Octaprenyl-3-methyl-5-hydroxy-6-methoxy-1,4-benzoquinol + 2 ADP + 3 H+ + NADH + 2 phosphate  (cytosol)

9. 3-Dimethylubiquinonol 3-methyltransferase, EC 2.1.1.64
   2-Octaprenyl-3-methyl-5-hydroxy-6-methoxy-1,4-benzoquinol + S-Adenosyl-L-methionine → S-Adenosyl-L-homocysteine + H+ + Ubiquinol-8  (cytosol)

10. S-adenosylmethione:2-demthylmenaquinone methyltransferase (menaquinone 7), reversed, EC 2.1.1.163
   S-Adenosyl-L-homocysteine + H+ + Menaquinone 7 → 2-Demethylmenaquinone 7 + S-Adenosyl-L-methionine  (cytosol)

11. 1,4-dihydroxy-2-naphthoate polyprenyltransferase, EC 2.5.1.74
   2-Demethylmenaquinone 7 + CO2 + NADH + Diphosphate → 1,4-Dihydroxy-2-naphthoate + all-trans-Heptaprenyl diphosphate + NAD+  (cytosol)

12. 1,4-dihydroxy-2-naphthoate octaprenyltransferase (EC 2.5.1.74)
   1,4-Dihydroxy-2-naphthoate + Phytyl diphosphate ⇌ CO2 + Demethylphylloquinone + H+ + Diphosphate  (cytosol)
   Genes: QOR44_RS08485

13. 1,4-dihydroxy-2-naphthoate octaprenyltransferase
   1,4-Dihydroxy-2-naphthoate + all-trans-Octaprenyl diphosphate → 2-Demethylmenaquinone 8 + CO2 + H+ + Diphosphate  (cytosol)
   Genes: 1105257.3.747.peg

14. S-adenosylmethione:2-demthylmenaquinone methyltransferase (menaquinone 8)
   2-Demethylmenaquinone 8 + S-Adenosyl-L-methionine → S-Adenosyl-L-homocysteine + H+ + Menaquinone 8  (cytosol)

15. 1,4-dihydroxy-2-naphthoate octaprenyltransferase, EC 2.5.1.74
   1,4-Dihydroxy-2-naphthoate + H+ + all-trans-Octaprenyl diphosphate → 2-Demethylmenaquinol 8 + CO2 + Diphosphate  (cytosol)
   Genes: QOR44_RS08485

16. 2 succinyl 6 hydroxy 2 4 cyclohexadiene 1 carboxylate synthase, EC 4.2.99.20, 2.2.1.9
   2-Oxoglutarate + H+ + Isochorismate ⇌ 2-Succinyl-6-hydroxy-2,4-cyclohexadiene-1-carboxylate + CO2 + Pyruvate  (cytosol)

17. O-succinylbenzoate-CoA synthase, EC 4.2.1.-
   2-Succinyl-6-hydroxy-2,4-cyclohexadiene-1-carboxylate → H2O + o-Succinylbenzoate  (cytosol)

18. o-succinylbenzoate-CoA ligase, EC 6.2.1.26
   ATP + CoA + o-Succinylbenzoate → AMP + Diphosphate + O-Succinylbenzoyl-CoA  (cytosol)

19. naphthoate synthase, EC 4.1.3.36
   O-Succinylbenzoyl-CoA → CoA + 1,4-Dihydroxy-2-naphthoate  (cytosol)

20. isochorismate synthase, EC 5.4.99.6
   chorismate ⇌ Isochorismate  (cytosol)